# Other glycan degradation - Microbacterium sp. 1.5R
KEGG pathway micr00511
Organism: Microbacterium sp. 1.5R (Prokaryotes > Bacteria > Actinomycetota > Microbacterium)
The steps and any description are KEGG's general ones. This genome's genes are matched to them by orthology.
Class: Metabolism > Glycan biosynthesis and metabolism

## Genes
  BMW26_04580: hypothetical protein [K12373; EC 3.2.1.52]
  BMW26_04625: beta-N-acetylhexosaminidase [K12373; EC 3.2.1.52]
  BMW26_16150: alpha-mannosidase [K01191; EC 3.2.1.24]
  BMW26_00345: alpha-L-fucosidase [K01206; EC 3.2.1.51]
  BMW26_00350: alpha-L-fucosidase [K01206; EC 3.2.1.51]
